Pathway: Fatty acid metabolism - Sulfuricella denitrificans
KEGG pathway sdr01212
Organism: Sulfuricella denitrificans (Prokaryotes > Bacteria > Betaproteobacteria > Sulfuricella)
The steps and any description are KEGG's general ones. This genome's genes are matched to them by orthology.
Class: Pathway map

Fatty acid biosynthesis, elongation (module M00083, complete in this genome):
1. Acetyl-[acyl-carrier protein] + Malonyl-[acyl-carrier protein] => Acetoacetyl-[acp]. Acetyl-[acyl-carrier protein] + Malonyl-[acyl-carrier protein] <=> Acetoacetyl-[acp] + CO2 + Acyl-carrier protein (R04355, EC 2.3.1.179, 2.3.1.41). Catalysed by 3-oxoacyl-[acyl-carrier-protein] synthase I: SCD_n02759; 3-oxoacyl-[acyl-carrier-protein] synthase II: fabF (SCD_n01531).
2. Acetoacetyl-[acp] => (3R)-3-Hydroxybutanoyl-[acyl-carrier protein]. (3R)-3-Hydroxybutanoyl-[acyl-carrier protein] + NADP+ <=> Acetoacetyl-[acp] + NADPH + H+ (R04533, EC 1.1.1.100). Catalysed by 3-oxoacyl-[acyl-carrier protein] reductase: fabG (SCD_n01533), SCD_n02756.
3. (3R)-3-Hydroxybutanoyl-[acyl-carrier protein] => But-2-enoyl-[acyl-carrier protein]. (3R)-3-Hydroxybutanoyl-[acyl-carrier protein] <=> But-2-enoyl-[acyl-carrier protein] + H2O (R04428, EC 4.2.1.59). Catalysed by 3-hydroxyacyl-[acyl-carrier-protein] dehydratase: SCD_n01624, SCD_n02765.
4. But-2-enoyl-[acyl-carrier protein] => Butyryl-[acp]. Butyryl-[acp] + NAD+ <=> But-2-enoyl-[acyl-carrier protein] + NADH + H+ (R04429, EC 1.3.1.9). Catalysed by enoyl-[acyl-carrier protein] reductase I: SCD_n01159. Alternatively: Butyryl-[acp] + NADP+ <=> But-2-enoyl-[acyl-carrier protein] + NADPH + H+ (R04430, EC 1.3.1.10). Catalysed by enoyl-[acyl-carrier protein] reductase I: SCD_n01159.
5. Butyryl-[acp] + Malonyl-[acyl-carrier protein] => 3-Oxohexanoyl-[acp]. Butyryl-[acp] + Malonyl-[acyl-carrier protein] <=> 3-Oxohexanoyl-[acp] + CO2 + Acyl-carrier protein (R04952, EC 2.3.1.179, 2.3.1.41). Catalysed by 3-oxoacyl-[acyl-carrier-protein] synthase I: SCD_n02759; 3-oxoacyl-[acyl-carrier-protein] synthase II: fabF.
6. 3-Oxohexanoyl-[acp] => (3R)-3-Hydroxyhexanoyl-[acyl-carrier protein]. (3R)-3-Hydroxyhexanoyl-[acyl-carrier protein] + NADP+ <=> 3-Oxohexanoyl-[acp] + NADPH + H+ (R04953, EC 1.1.1.100). Catalysed by 3-oxoacyl-[acyl-carrier protein] reductase: fabG, SCD_n02756.
7. (3R)-3-Hydroxyhexanoyl-[acyl-carrier protein] => trans-Hex-2-enoyl-[acp]. (3R)-3-Hydroxyhexanoyl-[acyl-carrier protein] <=> trans-Hex-2-enoyl-[acp] + H2O (R04954, EC 4.2.1.59). Catalysed by 3-hydroxyacyl-[acyl-carrier-protein] dehydratase: SCD_n01624, SCD_n02765.
8. trans-Hex-2-enoyl-[acp] => Hexanoyl-[acp]. Hexanoyl-[acp] + NAD+ <=> trans-Hex-2-enoyl-[acp] + NADH + H+ (R04955, EC 1.3.1.9). Catalysed by enoyl-[acyl-carrier protein] reductase I: SCD_n01159. Alternatively: Hexanoyl-[acp] + NADP+ <=> trans-Hex-2-enoyl-[acp] + NADPH + H+ (R04956, EC 1.3.1.10). Catalysed by enoyl-[acyl-carrier protein] reductase I: SCD_n01159.
9. Hexanoyl-[acp] + Malonyl-[acyl-carrier protein] => 3-Oxooctanoyl-[acp]. Hexanoyl-[acp] + Malonyl-[acyl-carrier protein] <=> 3-Oxooctanoyl-[acp] + CO2 + Acyl-carrier protein (R04957, EC 2.3.1.179, 2.3.1.41). Catalysed by 3-oxoacyl-[acyl-carrier-protein] synthase I: SCD_n02759; 3-oxoacyl-[acyl-carrier-protein] synthase II: fabF.
10. 3-Oxooctanoyl-[acp] => (3R)-3-Hydroxyoctanoyl-[acyl-carrier protein]. (3R)-3-Hydroxyoctanoyl-[acyl-carrier protein] + NADP+ <=> 3-Oxooctanoyl-[acp] + NADPH + H+ (R04536, EC 1.1.1.100). Catalysed by 3-oxoacyl-[acyl-carrier protein] reductase: fabG, SCD_n02756.
11. (3R)-3-Hydroxyoctanoyl-[acyl-carrier protein] => trans-Oct-2-enoyl-[acp]. (3R)-3-Hydroxyoctanoyl-[acyl-carrier protein] <=> trans-Oct-2-enoyl-[acp] + H2O (R04537, EC 4.2.1.59). Catalysed by 3-hydroxyacyl-[acyl-carrier-protein] dehydratase: SCD_n01624, SCD_n02765.
12. trans-Oct-2-enoyl-[acp] => Octanoyl-[acp]. Octanoyl-[acp] + NAD+ <=> trans-Oct-2-enoyl-[acp] + NADH + H+ (R04958, EC 1.3.1.9). Catalysed by enoyl-[acyl-carrier protein] reductase I: SCD_n01159. Alternatively: Octanoyl-[acp] + NADP+ <=> trans-Oct-2-enoyl-[acp] + NADPH + H+ (R04959, EC 1.3.1.10). Catalysed by enoyl-[acyl-carrier protein] reductase I: SCD_n01159.
13. Octanoyl-[acp] + Malonyl-[acyl-carrier protein] => 3-Oxodecanoyl-[acp]. Octanoyl-[acp] + Malonyl-[acyl-carrier protein] <=> 3-Oxodecanoyl-[acp] + CO2 + Acyl-carrier protein (R04960, EC 2.3.1.179, 2.3.1.41). Catalysed by 3-oxoacyl-[acyl-carrier-protein] synthase I: SCD_n02759; 3-oxoacyl-[acyl-carrier-protein] synthase II: fabF.
14. 3-Oxodecanoyl-[acp] => (3R)-3-Hydroxydecanoyl-[acyl-carrier protein]. (3R)-3-Hydroxydecanoyl-[acyl-carrier protein] + NADP+ <=> 3-Oxodecanoyl-[acp] + NADPH (R04534, EC 1.1.1.100). Catalysed by 3-oxoacyl-[acyl-carrier protein] reductase: fabG, SCD_n02756.
15. (3R)-3-Hydroxydecanoyl-[acyl-carrier protein] => trans-Dec-2-enoyl-[acp]. (3R)-3-Hydroxydecanoyl-[acyl-carrier protein] <=> trans-Dec-2-enoyl-[acp] + H2O (R04535, EC 4.2.1.59). Catalysed by 3-hydroxyacyl-[acyl-carrier-protein] dehydratase: SCD_n01624, SCD_n02765.
16. trans-Dec-2-enoyl-[acp] => Decanoyl-[acp]. Decanoyl-[acp] + NAD+ <=> trans-Dec-2-enoyl-[acp] + NADH + H+ (R04961, EC 1.3.1.9). Catalysed by enoyl-[acyl-carrier protein] reductase I: SCD_n01159. Alternatively: Decanoyl-[acp] + NADP+ <=> trans-Dec-2-enoyl-[acp] + NADPH + H+ (R04962, EC 1.3.1.10). Catalysed by enoyl-[acyl-carrier protein] reductase I: SCD_n01159.
17. Decanoyl-[acp] + Malonyl-[acyl-carrier protein] => 3-Oxododecanoyl-[acp]. Decanoyl-[acp] + Malonyl-[acyl-carrier protein] <=> 3-Oxododecanoyl-[acp] + CO2 + Acyl-carrier protein (R04963, EC 2.3.1.179, 2.3.1.41). Catalysed by 3-oxoacyl-[acyl-carrier-protein] synthase I: SCD_n02759; 3-oxoacyl-[acyl-carrier-protein] synthase II: fabF.
18. 3-Oxododecanoyl-[acp] => (3R)-3-Hydroxydodecanoyl-[acyl-carrier protein]. (3R)-3-Hydroxydodecanoyl-[acyl-carrier protein] + NADP+ <=> 3-Oxododecanoyl-[acp] + NADPH + H+ (R04964, EC 1.1.1.100). Catalysed by 3-oxoacyl-[acyl-carrier protein] reductase: fabG, SCD_n02756.
19. (3R)-3-Hydroxydodecanoyl-[acyl-carrier protein] => trans-Dodec-2-enoyl-[acp]. (3R)-3-Hydroxydodecanoyl-[acyl-carrier protein] <=> trans-Dodec-2-enoyl-[acp] + H2O (R04965, EC 4.2.1.59). Catalysed by 3-hydroxyacyl-[acyl-carrier-protein] dehydratase: SCD_n01624, SCD_n02765.
20. trans-Dodec-2-enoyl-[acp] => Dodecanoyl-[acyl-carrier protein]. Dodecanoyl-[acyl-carrier protein] + NAD+ <=> trans-Dodec-2-enoyl-[acp] + NADH + H+ (R04724, EC 1.3.1.9). Catalysed by enoyl-[acyl-carrier protein] reductase I: SCD_n01159. Alternatively: Dodecanoyl-[acyl-carrier protein] + NADP+ <=> trans-Dodec-2-enoyl-[acp] + NADPH + H+ (R04725, EC 1.3.1.10). Catalysed by enoyl-[acyl-carrier protein] reductase I: SCD_n01159.
21. Dodecanoyl-[acyl-carrier protein] + Malonyl-[acyl-carrier protein] => 3-Oxotetradecanoyl-[acp]. Dodecanoyl-[acyl-carrier protein] + Malonyl-[acyl-carrier protein] <=> 3-Oxotetradecanoyl-[acp] + CO2 + Acyl-carrier protein (R04726, EC 2.3.1.179, 2.3.1.41). Catalysed by 3-oxoacyl-[acyl-carrier-protein] synthase I: SCD_n02759; 3-oxoacyl-[acyl-carrier-protein] synthase II: fabF.
22. 3-Oxotetradecanoyl-[acp] => (3R)-3-Hydroxytetradecanoyl-[acyl-carrier protein]. (3R)-3-Hydroxytetradecanoyl-[acyl-carrier protein] + NADP+ <=> 3-Oxotetradecanoyl-[acp] + NADPH + H+ (R04566, EC 1.1.1.100). Catalysed by 3-oxoacyl-[acyl-carrier protein] reductase: fabG, SCD_n02756.
23. (3R)-3-Hydroxytetradecanoyl-[acyl-carrier protein] => trans-Tetradec-2-enoyl-[acp]. (3R)-3-Hydroxytetradecanoyl-[acyl-carrier protein] <=> trans-Tetradec-2-enoyl-[acp] + H2O (R04568, EC 4.2.1.59). Catalysed by 3-hydroxyacyl-[acyl-carrier-protein] dehydratase: SCD_n01624, SCD_n02765.
24. trans-Tetradec-2-enoyl-[acp] => Tetradecanoyl-[acp]. Tetradecanoyl-[acp] + NAD+ <=> trans-Tetradec-2-enoyl-[acp] + NADH + H+ (R04966, EC 1.3.1.9). Catalysed by enoyl-[acyl-carrier protein] reductase I: SCD_n01159. Alternatively: Tetradecanoyl-[acp] + NADP+ <=> trans-Tetradec-2-enoyl-[acp] + NADPH + H+ (R04967, EC 1.3.1.10). Catalysed by enoyl-[acyl-carrier protein] reductase I: SCD_n01159.
25. Tetradecanoyl-[acp] + Malonyl-[acyl-carrier protein] => 3-Oxohexadecanoyl-[acp]. Tetradecanoyl-[acp] + Malonyl-[acyl-carrier protein] <=> 3-Oxohexadecanoyl-[acp] + CO2 + Acyl-carrier protein (R04968, EC 2.3.1.179, 2.3.1.41). Catalysed by 3-oxoacyl-[acyl-carrier-protein] synthase I: SCD_n02759; 3-oxoacyl-[acyl-carrier-protein] synthase II: fabF.
26. 3-Oxohexadecanoyl-[acp] => (3R)-3-Hydroxypalmitoyl-[acyl-carrier protein]. (3R)-3-Hydroxypalmitoyl-[acyl-carrier protein] + NADP+ <=> 3-Oxohexadecanoyl-[acp] + NADPH + H+ (R04543, EC 1.1.1.100). Catalysed by 3-oxoacyl-[acyl-carrier protein] reductase: fabG, SCD_n02756.
27. (3R)-3-Hydroxypalmitoyl-[acyl-carrier protein] => trans-Hexadec-2-enoyl-[acp]. (3R)-3-Hydroxypalmitoyl-[acyl-carrier protein] <=> trans-Hexadec-2-enoyl-[acp] + H2O (R04544, EC 4.2.1.59). Catalysed by 3-hydroxyacyl-[acyl-carrier-protein] dehydratase: SCD_n01624, SCD_n02765.
28. trans-Hexadec-2-enoyl-[acp] => Hexadecanoyl-[acp]. Hexadecanoyl-[acp] + NAD+ <=> trans-Hexadec-2-enoyl-[acp] + NADH + H+ (R04969, EC 1.3.1.9). Catalysed by enoyl-[acyl-carrier protein] reductase I: SCD_n01159. Alternatively: Hexadecanoyl-[acp] + NADP+ <=> trans-Hexadec-2-enoyl-[acp] + NADPH + H+ (R04970, EC 1.3.1.10). Catalysed by enoyl-[acyl-carrier protein] reductase I: SCD_n01159.

Fatty acid biosynthesis, initiation (module M00082, complete in this genome):
1. Acetyl-CoA => Malonyl-CoA. ATP + Acetyl-CoA + HCO3- <=> ADP + Orthophosphate + Malonyl-CoA (R00742, EC 6.4.1.2). Catalysed by acetyl-CoA carboxylase, biotin carboxylase subunit: accC (SCD_n02785); acetyl-CoA carboxylase carboxyl transferase subunit alpha: accA (SCD_n01821); acetyl-CoA carboxylase carboxyl transferase subunit beta: SCD_n00885; acetyl-CoA carboxylase biotin carboxyl carrier protein: accB (SCD_n02786).
2. Malonyl-CoA => Malonyl-[acyl-carrier protein]. Malonyl-CoA + Acyl-carrier protein <=> CoA + Malonyl-[acyl-carrier protein] (R01626, EC 2.3.1.39). Catalysed by [acyl-carrier-protein] S-malonyltransferase: SCD_n01534.
3. From the substrate of step 1: Acetyl-CoA => Acetyl-[acyl-carrier protein]. Reaction R01624. No gene is listed for this step.
4. Acetyl-[acyl-carrier protein] + Malonyl-[acyl-carrier protein] => Acetoacetyl-[acp]. Reaction R04355 (SCD_n02759, fabF), as in step 1 of module M00083.
Alternative to steps 3-4: Acetyl-CoA + Malonyl-[acyl-carrier protein] => Acetoacetyl-[acp]. Acetyl-CoA + Malonyl-[acyl-carrier protein] <=> Acetoacetyl-[acp] + CoA + CO2 (R10707, EC 2.3.1.180). Catalysed by 3-oxoacyl-[acyl-carrier-protein] synthase III: fabH1 (SCD_n01535).

Further reactions:
Hexadecanoic acid => Palmitoyl-CoA. ATP + Hexadecanoic acid + CoA <=> AMP + Palmitoyl-CoA + Diphosphate (R01280, EC 6.2.1.3). Catalysed by long-chain-fatty-acid---CoA ligase: SCD_n00075.
Hexadecanoyl-[acp] => 3-Oxostearoyl-[acp]. Hexadecanoyl-[acp] + Malonyl-[acyl-carrier protein] <=> 3-Oxostearoyl-[acp] + Acyl-carrier protein + CO2 (R07762, EC 2.3.1.179, 2.3.1.41). Catalysed by 3-oxoacyl-[acyl-carrier-protein] synthase I: SCD_n02759; 3-oxoacyl-[acyl-carrier-protein] synthase II: fabF.
3-Oxostearoyl-[acp] => (3R)-3-Hydroxyoctadecanoyl-[acyl-carrier protein]. 3-Oxostearoyl-[acp] + NADPH + H+ <=> (3R)-3-Hydroxyoctadecanoyl-[acyl-carrier protein] + NADP+ (R07763, EC 1.1.1.100). Catalysed by 3-oxoacyl-[acyl-carrier protein] reductase: fabG, SCD_n02756.
(3R)-3-Hydroxyoctadecanoyl-[acyl-carrier protein] => (2E)-Octadecenoyl-[acp]. (3R)-3-Hydroxyoctadecanoyl-[acyl-carrier protein] <=> (2E)-Octadecenoyl-[acp] + H2O (R07764, EC 2.3.1.-, 4.2.1.-). Catalysed by 3-hydroxyacyl-[acyl-carrier-protein] dehydratase: SCD_n01624, SCD_n02765.
(2E)-Octadecenoyl-[acp] => Octadecanoyl-[acyl-carrier protein]. (2E)-Octadecenoyl-[acp] + NADH + H+ <=> Octadecanoyl-[acyl-carrier protein] + NAD+ (R07765, EC 1.3.1.9). Catalysed by enoyl-[acyl-carrier protein] reductase I: SCD_n01159.

Modules complete in this genome:
beta-Oxidation, acyl-CoA synthesis (M00086)
Fatty acid biosynthesis, initiation (M00082)
Fatty acid biosynthesis, elongation (M00083)
